UMP biosynthesis II in Prevotella sp.
Subsystem of Prevotella_sp._TF2-5_[PrespTF25_FD]-draft (thh32/MiMiC2), a genome-scale metabolic model of Prevotella sp.. It holds 6 reactions and 5 genes.

1. L-Glutamine amidohydrolase, EC 6.3.5.5, 2.7.2.9
   H2O + L-Glutamine → L-Glutamate + NH3  (cytosol)
   Genes: (scaffold00009_23704_26958 or scaffold00017_26440_29679) and scaffold00009_22604_23674
   KEGG R00256; MetaNetX MNXR100030

2. Carbamoyl-phosphate:L-aspartate carbamoyltransferase, EC 2.1.3.2
   L-Aspartate + Carbamoylphosphate ⇌ H+ + Phosphate + N-Carbamoyl-L-aspartate  (cytosol)
   Genes: scaffold00017_12035_12922
   KEGG R01397; MetaNetX MNXR96080

3. (S)-Dihydroorotate amidohydrolase, EC 3.5.2.3
   H2O + S-Dihydroorotate ⇌ H+ + N-Carbamoyl-L-aspartate  (cytosol)
   Genes: scaffold00008_171161_172345
   KEGG R01993; MetaNetX MNXR97428

4. Orotidine-5'-phosphate:diphosphate phospho-alpha-D-ribosyl-transferase, EC 2.4.2.10
   PRPP + Orotate → H+ + PPi + Orotidylic acid  (cytosol)
   KEGG R01870; MetaNetX MNXR102231

5. orotidine-5'-phosphate carboxy-lyase (UMP-forming), EC 4.1.1.23
   H+ + Orotidylic acid → CO2 + UMP  (cytosol)
   KEGG R00965; MetaNetX MNXR102190

6. 5-fluorouridine monophosphate:diphosphate phospho-alpha-D-ribosyl-transferase, EC 2.4.2.10
   PRPP + 5-FU → PPi + 5-Fluorouridine monophosphate  (cytosol)
   KEGG R08231; MetaNetX MNXR95071